Model Exported from COBRA Toolbox (emilpaulitz/PCM): MetaCyc:L-arginine biosynthesis I (via L-ornithine)
Organism: an organism or community that the file does not name
4 reactions and 10 genes.

1. CBP synthase (CBPS_h), EC 6.3.5.5
   H2O, water + 2 Adenosine 5-triphosphate + Glutamine + Bicarbonate => 2 Adenosine 5-diphosphate + Orthophosphate + Glutamate + 2 H+, proton + Carbamoyl phosphate  (chloroplast)
   Genes: lcl_NC_053043.1_prot_XP_003597156.1_4120 and At3g27740

2. 2-(Nomega-L-arginino)succinate arginine-lyase (fumarate-forming) (R01086), EC 4.3.2.1
   N-(L-Arginino)succinate <=> L-Arginine + 2 H+, proton + Fumarate  (chloroplast)
   Genes: LOC11423209

3. Carbamoyl-phosphate:L-ornithine carbamoyltransferase (R01398), EC 2.1.3.3
   L-Ornithine + Carbamoyl phosphate <=> Orthophosphate + L-Citrulline  (chloroplast)
   Genes: LOC25482166 or LOC25490205

4. L-Citrulline:L-aspartate ligase (AMP-forming) (R01954), EC 6.3.4.5
   Adenosine 5-triphosphate + Aspartate + L-Citrulline => Diphosphate, Pyrophosphate + Adenosine 5-monophosphate + N-(L-Arginino)succinate  (chloroplast)
   Genes: LOC11414012 or LOC11419138 or LOC11426372 or lcl_NC_053045.1_prot_XP_003608852.1_4951 or lcl_NC_053046.1_prot_XP_003613940.1_2261

Genes: LOC11423209, LOC25482166, LOC25490205, LOC11414012, LOC11419138, LOC11426372, lcl_NC_053045.1_prot_XP_003608852.1_4951, lcl_NC_053046.1_prot_XP_003613940.1_2261, lcl_NC_053043.1_prot_XP_003597156.1_4120, At3g27740